Phospholipid Biosynthesis CL(16:0/16:1(9Z)/17:0cycw7/16:0) (SMP0121642, PW122950)

Organism: Pseudomonas aeruginosa
Category: Metabolite Pathway / Metabolic
Propagated by homology from SMP0001331

Summary:
Phospholipids are membrane components in P. aeruginosa. All phospholipids contain sn-glycerol-3-phosphate esterified with fatty acids at the sn-1 and sn-2 positions. The reaction starts from a glycerone phosphate (dihydroxyacetone phosphate) produced in glycolysis. The glycerone phosphate is transformed into an sn-glycerol 3-phosphate (glycerol 3 phosphate) by NADPH-driven glycerol-3-phosphate dehydrogenase. sn-Glycerol 3-phosphate is transformed to a 1-acyl-sn-glycerol 3-phosphate (lysophosphatidic acid). This can be achieved by an sn-glycerol-3-phosphate acyltransferase that interacts either with a long-chain acyl-CoA or with an acyl-[acp]. The 1-acyl-sn-glycerol 3-phosphate is transformed into a 1,2-diacyl-sn-glycerol 3-phosphate (phosphatidic acid) through a 1-acylglycerol-3-phosphate O-acyltransferase. This compound is then converted into a CPD-diacylglycerol through a CTP phosphatidate cytididyltransferase. CPD-diacylglycerol can be transformed either into an L-1-phosphatidylserine or an L-1-phosphatidylglycerol-phosphate through a phosphatidylserine synthase or a phosphatidylglycerophosphate synthase, respectively. The L-1-phosphatidylserine transforms into L-1-phosphatidylethanolamine through a phosphatidylserine decarboxylase. On the other hand, L-1-phosphatidylglycerol-phosphate gets transformed into an L-1-phosphatidyl-glycerol through a phosphatidylglycerophosphatase. These 2 products combine to produce a cardiolipin and an ethanolamine. The L-1 phosphatidyl-glycerol can also interact with cardiolipin synthase resulting in a glycerol and a cardiolipin.

Proteins:
Cardiolipin synthase A (clsA, B7V5T6); acyl-[acp]; Phosphatidylserine decarboxylase proenzyme (psd, A6VD70); Glycerol-3-phosphate acyltransferase (plsB, B7V2U0)

Metabolites:
CDP-DG(16:0/16:1(9Z)); CDP-DG(17:0cycw7/16:0); CL(16:0/16:1(9Z)/17:0cycw7/16:0); Carbon dioxide; Coenzyme A; Cytidine monophosphate; Cytidine triphosphate; Dihydroxyacetone phosphate; Ethanolamine; Glycerol; Glycerol 3-phosphate; Hydrogen Ion; L-Serine; LPA(16:0/0:0); NADP; NADPH; PA(16:0/16:1(9Z)); PE(16:0/16:1(9Z)); PG(16:0/16:1(9Z)); PG(17:0cycw7/16:0); PGP(17:0cycw7/16:0); PS(16:0/16:1(9Z)); Palmitoleyl-CoA; Palmityl-CoA; Phosphate; Pyrophosphate; Water; a holo-[acyl-carrier protein]

Steps:
1. Dihydroxyacetone phosphate + Hydrogen Ion + NADPH => NADP + Glycerol 3-phosphate; catalysed by glycerol-3-phosphate dehydrogenase (aerobic); EC 1.1.1.94
2. CDP-DG(17:0cycw7/16:0) + Glycerol 3-phosphate => Cytidine monophosphate + Hydrogen Ion + PGP(17:0cycw7/16:0); EC 2.7.8.5
3. Water + PGP(17:0cycw7/16:0) => PG(17:0cycw7/16:0) + Phosphate; catalysed by phosphatidylglycerophosphatase
4. PG(16:0/16:1(9Z)) + PG(17:0cycw7/16:0) => Glycerol + CL(16:0/16:1(9Z)/17:0cycw7/16:0); catalysed by cardiolipin synthase (clsA); EC 2.7.8.-
5. acyl-[acp] + Glycerol 3-phosphate => a holo-[acyl-carrier protein] + LPA(16:0/0:0); catalysed by Glycerol-3-phosphate acyltransferase (plsB); EC 2.3.1.15
6. LPA(16:0/0:0) + Palmitoleyl-CoA => Coenzyme A + PA(16:0/16:1(9Z))
7. PA(16:0/16:1(9Z)) + Cytidine triphosphate + Hydrogen Ion => CDP-DG(16:0/16:1(9Z)) + Pyrophosphate
8. CDP-DG(16:0/16:1(9Z)) + L-Serine => Cytidine monophosphate + PS(16:0/16:1(9Z)) + Hydrogen Ion
9. PS(16:0/16:1(9Z)) + Hydrogen Ion => PE(16:0/16:1(9Z)) + Carbon dioxide; catalysed by Phosphatidylserine decarboxylase proenzyme (psd)
10. PE(16:0/16:1(9Z)) + PG(17:0cycw7/16:0) => Ethanolamine + CL(16:0/16:1(9Z)/17:0cycw7/16:0)
11. LPA(16:0/0:0) + acyl-[acp] => a holo-[acyl-carrier protein] + PA(16:0/16:1(9Z)); EC 2.3.1.51
12. Palmityl-CoA + Glycerol 3-phosphate => Coenzyme A + LPA(16:0/0:0); catalysed by Glycerol-3-phosphate acyltransferase (plsB)

Linked pathways:
Glycolysis and Pyruvate Dehydrogenase (SMP0000807) via Dihydroxyacetone phosphate

References:
PMID 17038190, PMID 28767643, PMID 8654980, PMID 10984043, PMID 19047519